Pathway: Pentose and glucuronate interconversions - Bdellovibrio sp. NC01
KEGG pathway bdc00040
Organism: Bdellovibrio sp. NC01 (Prokaryotes > Bacteria > Bdellovibrionota > Bdellovibrio)
Derived from the reference map by orthology, which does not show that the pathway is active here.
Class: Metabolism > Carbohydrate metabolism

Reactions:
* UDP-glucose <=> UDP-glucuronate. UDP-glucose + H2O + 2 NAD+ <=> UDP-glucuronate + 2 NADH + 2 H+ (R00286, EC 1.1.1.22). Catalysed by UDPglucose 6-dehydrogenase: DOE51_07945.
* D-Glucose 1-phosphate => UDP-glucose. UTP + D-Glucose 1-phosphate <=> Diphosphate + UDP-glucose (R00289, EC 2.7.7.9). Catalysed by UTP--glucose-1-phosphate uridylyltransferase: galU (DOE51_18530).
* D-Ribulose 5-phosphate <=> D-Xylulose 5-phosphate (R01529, EC 5.1.3.1). Catalysed by ribulose-phosphate 3-epimerase: rpe (DOE51_13605).
